Reactions with no subsystem in an organism or community that the file does not name (part 1 of 2)
Subsystem of FNEB6-bin-3_model_KBase_model (celawson87/reverseEcology), a genome-scale metabolic model of an organism or community that the file does not name. It holds 198 reactions and 207 genes.

reaction | equation | compartment | EC | gene rule | PMID
FACOAL160(ISO) | ATP + CoA + fa6 → PPi + AMP + fa6coa | cytosol_0 | 6.2.1.3 | FNEB6-bin-3.genome.CDS.2431 | -
isohexadecanoyl-1-acylglycerol-3-phosphate O-acyltransferase | fa6coa + 1-isohexadecanoyl-sn-glycerol 3-phosphate → CoA + H+ + 1,2-diisohexadecanoyl-sn-glycerol 3-phosphate | cytosol_0 | 2.3.1.51 | FNEB6-bin-3.genome.CDS.1041 or FNEB6-bin-3.genome.CDS.2127 or FNEB6-bin-3.genome.CDS.2175 | -
isohexadecanoyl-phosphatidate cytidylyltransferase | CTP + 1,2-diisohexadecanoyl-sn-glycerol 3-phosphate ⇌ PPi + H+ + CDP-1,2-diisohexadecanoylglycerol | cytosol_0 | 2.7.7.41 | FNEB6-bin-3.genome.CDS.2677 | -
isohexadecanoyl-CDPdiacylglycerol:sn-glycerol-3-phosphate 3-phosphatidyltransferase | Glycerol-3-phosphate + CDP-1,2-diisohexadecanoylglycerol ⇌ CMP + Diisohexadecanoylphosphatidylglycerophosphate | cytosol_0 | 2.7.8.5 | FNEB6-bin-3.genome.CDS.1833 or FNEB6-bin-3.genome.CDS.1490 or FNEB6-bin-3.genome.CDS.2549 | -
7-methyl-trans-oct-2-enoyl-ACP:NAD+ oxidoreductase (A-specific) | NADH + H+ + 7-methyl-trans-oct-2-enoyl-ACP → NAD + 7-methyl-octanoyl-ACP | cytosol_0 | 1.3.1.0 | FNEB6-bin-3.genome.CDS.2697 | -
anteisoheptadecanoyl-lipoteichoic acid synthesis (n=24), linked, N-acetylglucosamine substituted | 24 UDP-N-acetylglucosamine + Anteisoheptadecanoyllipoteichoic acid (n=24), linked, unsubstituted ⇌ 24 UDP + Anteisoheptadecanoyllipoteichoic acid (n=24), linked, N-acetyl-D-glucosamine | cytosol_0 | 2.7.8.- | FNEB6-bin-3.genome.CDS.1419 or FNEB6-bin-3.genome.CDS.2617 or FNEB6-bin-3.genome.CDS.1366 | -
GramPositiveBiomass auto biomass | 0.00180606 Anteisoheptadecanoyllipoteichoic acid (n=24), linked, N-acetyl-D-glucosamine + 0.00180606 Stearoyllipoteichoic acid (n=24), linked, D-alanine substituted + 0.113498 L-Methionine + 0.267561 L-Alanine + 0.00858713 Phosphatidylglycerol dioctadecanoyl + Protein biosynthesis + 0.148326 L-Aspartate + 0.0134367 TTP + 0.00793966 Heme + 0.00793966 NADP + 0.00793966 S-Adenosyl-L-methionine + 0.00793966 fe3 + 41.2914 ATP + 0.00793966 Cl- + 0.00180606 Anteisoheptadecanoyllipoteichoic acid (n=24), linked, glucose substituted + 0.261005 L-Glutamate + 0.00180606 Stearoyllipoteichoic acid (n=24), linked, glucose substituted + 0.00180606 Stearoyllipoteichoic acid (n=24), linked, N-acetyl-D-glucosamine + 0.00793966 GSH + 0.270429 L-Isoleucine + 0.00793966 10-Formyltetrahydrofolate + 0.00180606 glycerol teichoic acid (n=45), linked, glucose substituted + RNA transcription + 0.261005 L-Glutamine + 0.193398 L-Arginine + 0.00180606 glycerol teichoic acid (n=45), linked, unsubstituted + 0.00793966 TPP + 0.00793966 Sulfate + 0.00793966 Mn2+ + 0.0261242 CTP + 0.00180606 Anteisoheptadecanoyllipoteichoic acid (n=24), linked, unsubstituted + 0.00793966 Putrescine + 41.257 H+ + 0.00858713 Dianteisoheptadecanoylphosphatidylethanolamine + 0.00793966 5-Methyltetrahydrofolate + 0.00793966 ACP + 0.00793966 Pyridoxal phosphate + 0.00793966 Ca2+ + 0.0134367 dATP + 0.00793966 2-Demethylmenaquinone 8 + 0.00793966 Spermidine + 0.00793966 Tetrahydrofolate + 0.0544956 L-Tryptophan + 0.0282247 UTP + 0.11104 L-Tyrosine + 0.409331 Glycine + 0.00858713 Stearoylcardiolipin (B. subtilis) + 0.00180606 glycerol teichoic acid (n=45), linked, D-ala substituted + 0.00793966 Riboflavin + 0.00858713 Dianteisoheptadecanoylphosphatidylglycerol + 0.0134367 dGTP + 0.0134367 dCTP + 0.0424026 GTP + 0.0819482 L-Histidine + 0.34746 L-Leucine + 0.176189 L-Phenylalanine + 0.00858713 Isoheptadecanoylcardiolipin (B. subtilis) + 0.00858713 Diisoheptadecanoylphosphatidylglycerol + 0.00858713 Anteisoheptadecanoylcardiolipin (B. subtilis) + 0.00793966 Menaquinone 8 + 0.00180606 Isoheptadecanoyllipoteichoic acid (n=24), linked, unsubstituted + 0.00858713 Diisoheptadecanoylphosphatidylethanolamine + 0.00180606 Stearoyllipoteichoic acid (n=24), linked, unsubstituted + 0.00793966 K+ + 0.00793966 Calomide + 0.00180606 Peptidoglycan polymer (n subunits) + 0.323695 L-Lysine + 0.00793966 Siroheme + 0.00793966 Co2+ + 0.00793966 FAD + 0.00180606 Isoheptadecanoyllipoteichoic acid (n=24), linked, glucose substituted + 0.056954 L-Cysteine + 0.148326 L-Asparagine + 0.00180606 Bactoprenyl diphosphate + 0.307716 L-Valine + DNA replication + 0.00858713 phosphatidylethanolamine dioctadecanoyl + 0.00180606 tcam + 0.00793966 NAD + 0.216753 L-Serine + 0.00793966 Ubiquinone-8 + 0.00180606 Anteisoheptadecanoyllipoteichoic acid (n=24), linked, D-alanine substituted + 0.00793966 CoA + 0.00793966 Mg + 0.00793966 Fe2+ + 0.00793966 Cu2+ + 0.161028 L-Proline + 0.00793966 Zn2+ + 0.00180606 Isoheptadecanoyllipoteichoic acid (n=24), linked, D-alanine substituted + 0.186842 L-Threonine + 0.00180606 Isoheptadecanoyllipoteichoic acid (n=24), linked, N-acetyl-D-glucosamine → 0.00793966 apo-ACP + 0.00793966 Cobinamide + 41.257 ADP + 0.00722423 Peptidoglycan polymer (n-1 subunits) + 0.00793966 Dimethylbenzimidazole + 45.354 H2O + Biomass + 41.2491 Phosphate + 0.184893 PPi | cytosol_0 | - | - | -
Teichoic acid (glucose substituted) export | Prenol-45n teichoic acid-glucose substituted + Peptidoglycan polymer (n-1 subunits) ⇌ H+ + Undecaprenylphosphate + glycerol teichoic acid (n=45), linked, glucose substituted | cytosol_0 | 3.6.3.40 | FNEB6-bin-3.genome.CDS.2494 | -
Teichoic acid (unsubstituted) export | Prenol-45n teichoic acid + Peptidoglycan polymer (n-1 subunits) ⇌ H+ + Undecaprenylphosphate + glycerol teichoic acid (n=45), linked, unsubstituted | cytosol_0 | 3.6.3.40 | FNEB6-bin-3.genome.CDS.2494 | -
Teichoic acid (D-alanine substituted) export | Prenol-45n teichoic acid-alanine substituted + Peptidoglycan polymer (n-1 subunits) ⇌ H+ + Undecaprenylphosphate + glycerol teichoic acid (n=45), linked, D-ala substituted | cytosol_0 | 3.6.3.40 | FNEB6-bin-3.genome.CDS.2494 | -
Peptidoglycan subunit synthesis | Undecaprenyl-diphospho-N-acetylmuramoyl--N-acetylglucosamine-L-ala-D-glu-meso-2-6-diaminopimeloyl-D-ala-D-ala + Peptidoglycan polymer (n-1 subunits) ⇌ Bactoprenyl diphosphate + Peptidoglycan polymer (n subunits) | cytosol_0 | - | FNEB6-bin-3.genome.CDS.2410 | -
citrate hydroxymutase | Citrate ⇌ Isocitrate | cytosol_0 | 4.2.1.3 | FNEB6-bin-3.genome.CDS.1794 | -
DNA replication | → DNA replication | cytosol_0 | - | (FNEB6-bin-3.genome.CDS.2664 or FNEB6-bin-3.genome.CDS.2665 or FNEB6-bin-3.genome.CDS.1476) and (FNEB6-bin-3.genome.CDS.2648) and (FNEB6-bin-3.genome.CDS.2653 or FNEB6-bin-3.genome.CDS.2451 or FNEB6-bin-3.genome.CDS.2652) and (FNEB6-bin-3.genome.CDS.2504 or FNEB6-bin-3.genome.CDS.2667) and (FNEB6-bin-3.genome.CDS.2528 or FNEB6-bin-3.genome.CDS.2529) and (FNEB6-bin-3.genome.CDS.2199 or FNEB6-bin-3.genome.CDS.1773) and (FNEB6-bin-3.genome.CDS.2020) and (FNEB6-bin-3.genome.CDS.1475) and (FNEB6-bin-3.genome.CDS.2238) and (FNEB6-bin-3.genome.CDS.1470) and (FNEB6-bin-3.genome.CDS.1895) and (FNEB6-bin-3.genome.CDS.2336) and (FNEB6-bin-3.genome.CDS.2526 or FNEB6-bin-3.genome.CDS.1606) and (FNEB6-bin-3.genome.CDS.1471 or FNEB6-bin-3.genome.CDS.1472) and (FNEB6-bin-3.genome.CDS.2414) and (FNEB6-bin-3.genome.CDS.2021) and (FNEB6-bin-3.genome.CDS.524) | -
aminopeptidase | H2O + gly-asp-L ⇌ Glycine + L-Aspartate | cytosol_0 | 3.4.13.18 | ((FNEB6-bin-3.genome.CDS.1741 or FNEB6-bin-3.genome.CDS.1740)) or ((FNEB6-bin-3.genome.CDS.1554 or FNEB6-bin-3.genome.CDS.1461)) | -
Gly-Phe aminopeptidase | H2O + Gly-Phe ⇌ Glycine + L-Phenylalanine | cytosol_0 | 3.4.11.2 | ((FNEB6-bin-3.genome.CDS.1741 or FNEB6-bin-3.genome.CDS.1740)) or ((FNEB6-bin-3.genome.CDS.1461 or FNEB6-bin-3.genome.CDS.1554)) | -
aminopeptidase | H2O + L-alanylglycine ⇌ Glycine + L-Alanine | cytosol_0 | 3.4.13.18 | ((FNEB6-bin-3.genome.CDS.1741 or FNEB6-bin-3.genome.CDS.1740)) or ((FNEB6-bin-3.genome.CDS.1461 or FNEB6-bin-3.genome.CDS.1554)) | -
Gly-Try aminopeptidase | H2O + Gly-Tyr ⇌ Glycine + L-Tyrosine | cytosol_0 | 3.4.11.2 | ((FNEB6-bin-3.genome.CDS.1741 or FNEB6-bin-3.genome.CDS.1740)) or ((FNEB6-bin-3.genome.CDS.1554 or FNEB6-bin-3.genome.CDS.1461)) | -
aminopeptidase | H2O + Gly-Gln ⇌ Glycine + L-Glutamine | cytosol_0 | 3.4.13.18 | ((FNEB6-bin-3.genome.CDS.1741 or FNEB6-bin-3.genome.CDS.1740)) or ((FNEB6-bin-3.genome.CDS.1461 or FNEB6-bin-3.genome.CDS.1554)) | -
Gly-Cys aminopeptidase | H2O + Gly-Cys ⇌ Glycine + L-Cysteine | cytosol_0 | 3.4.11.2 | ((FNEB6-bin-3.genome.CDS.1741 or FNEB6-bin-3.genome.CDS.1740)) or ((FNEB6-bin-3.genome.CDS.1461 or FNEB6-bin-3.genome.CDS.1554)) | -
methionyl aminopeptidase | H2O + gly-glu-L ⇌ L-Glutamate + Glycine | cytosol_0 | - | ((FNEB6-bin-3.genome.CDS.1740 or FNEB6-bin-3.genome.CDS.1741)) or ((FNEB6-bin-3.genome.CDS.1461 or FNEB6-bin-3.genome.CDS.1554)) | -
10-Formyltetrahydrofolate:L-glutamate ligase (ADP-forming) | ATP + L-Glutamate + 10-Formyltetrahydrofolate → ADP + Phosphate + H+ + 10-Formyl-THF-L-glutamate | cytosol_0 | 6.3.2.12, 6.3.2.17 | (FNEB6-bin-3.genome.CDS.2103) and (FNEB6-bin-3.genome.CDS.2103) | -
methionyl aminopeptidase | H2O + ala-L-glu-L ⇌ L-Glutamate + L-Alanine | cytosol_0 | - | ((FNEB6-bin-3.genome.CDS.1741 or FNEB6-bin-3.genome.CDS.1740)) or ((FNEB6-bin-3.genome.CDS.1461 or FNEB6-bin-3.genome.CDS.1554)) | -
4-Hydroxy-L-glutamate:2-oxoglutarate aminotransferase | 2-Oxoglutarate + 4-Hydroxy-L-glutamate ⇌ L-Glutamate + 4-Hydroxy-2-oxoglutarate | cytosol_0 | 2.6.1.23 | FNEB6-bin-3.genome.CDS.1756 or FNEB6-bin-3.genome.CDS.1388 | -
ATP:L-glutamate 1-phosphotransferase | ATP + L-Glutamate + H+ ⇌ ADP + L-Glutamyl 1-phosphate | cytosol_0 | 2.7.2.13 | FNEB6-bin-3.genome.CDS.2058 | -
methionyl aminopeptidase | H2O + ala-L-Thr-L ⇌ L-Alanine + L-Threonine | cytosol_0 | - | ((FNEB6-bin-3.genome.CDS.1741 or FNEB6-bin-3.genome.CDS.1740)) or ((FNEB6-bin-3.genome.CDS.1461 or FNEB6-bin-3.genome.CDS.1554)) | -
aminopeptidase | H2O + Ala-Gln ⇌ L-Alanine + L-Glutamine | cytosol_0 | 3.4.13.18 | ((FNEB6-bin-3.genome.CDS.1740 or FNEB6-bin-3.genome.CDS.1741)) or ((FNEB6-bin-3.genome.CDS.1461 or FNEB6-bin-3.genome.CDS.1554)) | -
aminopeptidase | H2O + ala-L-asp-L ⇌ L-Alanine + L-Aspartate | cytosol_0 | 3.4.13.18 | ((FNEB6-bin-3.genome.CDS.1741 or FNEB6-bin-3.genome.CDS.1740)) or ((FNEB6-bin-3.genome.CDS.1461 or FNEB6-bin-3.genome.CDS.1554)) | -
aminopeptidase | H2O + Ala-His ⇌ L-Alanine + L-Histidine | cytosol_0 | 3.4.13.18 | ((FNEB6-bin-3.genome.CDS.1741 or FNEB6-bin-3.genome.CDS.1740)) or ((FNEB6-bin-3.genome.CDS.1554 or FNEB6-bin-3.genome.CDS.1461)) | -
methionyl aminopeptidase | H2O + H+ + met-L-ala-L ⇌ L-Alanine + L-Methionine | cytosol_0 | - | ((FNEB6-bin-3.genome.CDS.1741 or FNEB6-bin-3.genome.CDS.1740)) or ((FNEB6-bin-3.genome.CDS.1461 or FNEB6-bin-3.genome.CDS.1554)) | -
aminopeptidase | H2O + Gly-Met ⇌ Glycine + L-Methionine | cytosol_0 | 3.4.13.18 | ((FNEB6-bin-3.genome.CDS.1741 or FNEB6-bin-3.genome.CDS.1740)) or ((FNEB6-bin-3.genome.CDS.1461 or FNEB6-bin-3.genome.CDS.1554)) | -
Gly-Leu aminopeptidase | H2O + Gly-Leu ⇌ Glycine + L-Leucine | cytosol_0 | 3.4.11.2 | ((FNEB6-bin-3.genome.CDS.1740 or FNEB6-bin-3.genome.CDS.1741)) or ((FNEB6-bin-3.genome.CDS.1461 or FNEB6-bin-3.genome.CDS.1554)) | -
Glycodeoxycholate amidohydrolase | H2O + Glycodeoxycholate ⇌ Glycine + Deoxycholate | cytosol_0 | 3.5.1.24 | FNEB6-bin-3.genome.CDS.1379 | -
methionyl aminopeptidase | H2O + gly-asn-L ⇌ Glycine + L-Asparagine | cytosol_0 | - | ((FNEB6-bin-3.genome.CDS.1740 or FNEB6-bin-3.genome.CDS.1741)) or ((FNEB6-bin-3.genome.CDS.1461 or FNEB6-bin-3.genome.CDS.1554)) | -
Taurodeoxycholate amidohydrolase | H2O + Taurodeoxycholate ⇌ Taurine + Deoxycholate | cytosol_0 | 3.5.1.24 | FNEB6-bin-3.genome.CDS.1379 | -
L-Histidinol:NAD+ oxidoreductase | H2O + 2 NAD + L-Histidinol ⇌ 2 NADH + 3 H+ + L-Histidine | cytosol_0 | 1.1.1.23 | FNEB6-bin-3.genome.CDS.1503 or FNEB6-bin-3.genome.CDS.2505 | -
thiazole phosphate synthesis | ATP + L-Tyrosine + L-Cysteine + 1-deoxy-D-xylulose5-phosphate → H2O + CO2 + PPi + AMP + L-Alanine + 2 H+ + 4-Methyl-5--2-phosphoethyl-thiazole + 4-Hydroxy-benzylalcohol | cytosol_0 | - | (FNEB6-bin-3.genome.CDS.949) and (FNEB6-bin-3.genome.CDS.1880 or FNEB6-bin-3.genome.CDS.1564) | -
O-Succinyl-L-homoserine succinate-lyase (adding cysteine) | Succinate + H+ + Cystathionine ⇌ L-Cysteine + O-Succinyl-L-homoserine | cytosol_0 | 2.5.1.48 | FNEB6-bin-3.genome.CDS.2481 | -
ATP:guanidinoethyyl-methyl-phosphate phosphotransferase | ATP + Guanidinoethyl methyl phosphate ⇌ ADP + H+ + N'-Phosphoguanidinoethyl methyl phosphate | cytosol_0 | 2.7.3.7 | FNEB6-bin-3.genome.CDS.1479 | -
ATP:D-ribose-5-phosphate 1-phosphotransferase | ATP + H+ + ribose-5-phosphate ⇌ ADP + Ribose 1,5-bisphosphate | cytosol_0 | 2.7.1.18 | FNEB6-bin-3.genome.CDS.1864 or FNEB6-bin-3.genome.CDS.1931 | -
succinate dehyrdogenase | FADH2 + Ubiquinone-8 → FAD + H+ + Ubiquinol-8 | cytosol_0 | - | (FNEB6-bin-3.genome.CDS.2577 or FNEB6-bin-3.genome.CDS.2576) and (FNEB6-bin-3.genome.CDS.2579 or FNEB6-bin-3.genome.CDS.2578) | -
1-tetradecanoyl-sn-glycerol 3-phosphate O-acyltransferase (n-C14:0) | H+ + Myristoyl-ACP + 1-tetradecanoyl-sn-glycerol 3-phosphate → ACP + 1,2-ditetradecanoyl-sn-glycerol 3-phosphate | cytosol_0 | 2.3.1.51 | FNEB6-bin-3.genome.CDS.2175 or FNEB6-bin-3.genome.CDS.2127 or FNEB6-bin-3.genome.CDS.1041 | -
CDP-diacylglycerol synthetase (n-C14:0) | CTP + 1,2-ditetradecanoyl-sn-glycerol 3-phosphate ⇌ PPi + H+ + CDP-1,2-ditetradecanoylglycerol | cytosol_0 | 2.7.7.41 | FNEB6-bin-3.genome.CDS.2677 | -
Phosphatidylglycerol synthase (n-C14:0) | Glycerol-3-phosphate + CDP-1,2-ditetradecanoylglycerol ⇌ CMP + Phosphatidylglycerophosphate ditetradecanoyl | cytosol_0 | 2.7.8.5 | FNEB6-bin-3.genome.CDS.1490 or FNEB6-bin-3.genome.CDS.2549 or FNEB6-bin-3.genome.CDS.1833 | -
15-methyl-trans-hexa-dec-2-enoyl-ACP:NAD+ oxidoreductase (A-specific) | NADH + H+ + 15-methyl-trans-hexa-dec-2-enoyl-ACP → NAD + 15-methyl-hexa-decanoyl-ACP | cytosol_0 | 1.3.1.0 | FNEB6-bin-3.genome.CDS.2697 | -
ATP:nucleoside-phosphate phosphotransferase | ATP + Nucleoside phosphate ⇌ ADP + NDP | cytosol_0 | 2.7.4.4 | FNEB6-bin-3.genome.CDS.1694 | -
S Adenosyl L methionine tRNA uridine 3 3 amino 3 carboxypropyltransferase | S-Adenosyl-L-methionine + tRNA uridine ⇌ 2 H+ + 5-Methylthioadenosine + tRNA 3-(3-amino-3-carboxypropyl)-uridine | cytosol_0 | 2.5.1.25 | FNEB6-bin-3.genome.CDS.2350 | -
2-Methyl-3-oxopropanoate:NAD+ oxidoreductase (CoA-propanoylating) | NAD + CoA + 3-Oxo-2-methylpropanoate ⇌ NADH + CO2 + Propionyl-CoA | cytosol_0 | 1.2.1.27 | FNEB6-bin-3.genome.CDS.1582 | -
Methyltransferase | S-Adenosyl-L-methionine + Tetrahydropteroyltri-L-glutamate → S-Adenosyl-homocysteine + H+ + 5-Methyltetrahydropteroyltri-L-glutamate | cytosol_0 | 2.1.1.- | FNEB6-bin-3.genome.CDS.2401 or FNEB6-bin-3.genome.CDS.2295 | -
S Adenosyl L methionine unsaturated phospholipid methyltransferase methenylating | S-Adenosyl-L-methionine + Phospholipid olefinic fatty acid ⇌ S-Adenosyl-homocysteine + H+ + Phospholipid methylene fatty acid | cytosol_0 | 2.1.1.16 | FNEB6-bin-3.genome.CDS.1047 | -
2,6-dioxo-6-phenylhexanoate:NADP+ delta2-oxidoreductase | NADP + 2,6-Dioxo-6-phenylhexanoate ⇌ NADPH + H+ + 2,6-Dioxo-6-phenylhexa-3-enoate | cytosol_0 | 1.3.1.40 | FNEB6-bin-3.genome.CDS.1960 | -
6-methyl-trans-oct-2-enoyl-ACP:NAD+ oxidoreductase (A-specific) | NADH + H+ + 6-methyl-trans-oct-2-enoyl-ACP → NAD + 6-methyl-octanoyl-ACP | cytosol_0 | 1.3.1.0 | FNEB6-bin-3.genome.CDS.2697 | -
Glycerophosphodiester phosphodiesterase (Glycerophosphoglycerol) | H2O + Glycerophosphoglycerol → H+ + Glycerol-3-phosphate + Glycerol | cytosol_0 | 3.1.4.46 | FNEB6-bin-3.genome.CDS.1993 | -
isopentadecanoyl-CDPdiacylglycerol:sn-glycerol-3-phosphate 3-phosphatidyltransferase | Glycerol-3-phosphate + CDP-1,2-diisopentadecanoylglycerol ⇌ CMP + Diisopentadecanoylphosphatidylglycerophosphate | cytosol_0 | 2.7.8.5 | FNEB6-bin-3.genome.CDS.1833 or FNEB6-bin-3.genome.CDS.2549 or FNEB6-bin-3.genome.CDS.1490 | -
anteisopentadecanoyl-CDPdiacylglycerol:sn-glycerol-3-phosphate 3-phosphatidyltransferase | Glycerol-3-phosphate + CDP-1,2-dianteisopentadecanoylglycerol ⇌ CMP + Dianteisopentadecanoylphosphatidylglycerophosphate | cytosol_0 | 2.7.8.5 | FNEB6-bin-3.genome.CDS.1490 or FNEB6-bin-3.genome.CDS.2549 or FNEB6-bin-3.genome.CDS.1833 | -
Phosphatidylglycerol synthase (n-C16:0) | Glycerol-3-phosphate + CDP-1,2-dihexadecanoylglycerol ⇌ CMP + Phosphatidylglycerophosphate dihexadecanoyl | cytosol_0 | 2.7.8.5 | FNEB6-bin-3.genome.CDS.1833 or FNEB6-bin-3.genome.CDS.1490 or FNEB6-bin-3.genome.CDS.2549 | -
Phosphatidylglycerol synthase (n-C18:1) | Glycerol-3-phosphate + CDP-1,2-dioctadec-11-enoylglycerol ⇌ CMP + Phosphatidylglycerophosphate dioctadec-11-enoyl | cytosol_0 | 2.7.8.5 | FNEB6-bin-3.genome.CDS.1833 or FNEB6-bin-3.genome.CDS.2549 or FNEB6-bin-3.genome.CDS.1490 | -
Phosphatidylglycerol synthase (n-C18:0) | Glycerol-3-phosphate + CDP-1,2-dioctadecanoylglycerol ⇌ CMP + Phosphatidylglycerophosphate dioctadecanoyl | cytosol_0 | 2.7.8.5 | FNEB6-bin-3.genome.CDS.2549 or FNEB6-bin-3.genome.CDS.1490 or FNEB6-bin-3.genome.CDS.1833 | -
Phosphatidylglycerol synthase (n-C14:1) | Glycerol-3-phosphate + CDP-1,2-ditetradec-7-enoylglycerol ⇌ CMP + Phosphatidylglycerophosphate ditetradec-7-enoyl | cytosol_0 | 2.7.8.5 | FNEB6-bin-3.genome.CDS.1490 or FNEB6-bin-3.genome.CDS.2549 or FNEB6-bin-3.genome.CDS.1833 | -
anteisoheptadecanoyl-CDPdiacylglycerol:sn-glycerol-3-phosphate 3-phosphatidyltransferase | Glycerol-3-phosphate + CDP-1,2-dianteisoheptadecanoylglycerol ⇌ CMP + Dianteisoheptadecanoylphosphatidylglycerophosphate | cytosol_0 | 2.7.8.5 | FNEB6-bin-3.genome.CDS.2549 or FNEB6-bin-3.genome.CDS.1490 or FNEB6-bin-3.genome.CDS.1833 | -
isoheptadecanoyl-CDPdiacylglycerol:sn-glycerol-3-phosphate 3-phosphatidyltransferase | Glycerol-3-phosphate + CDP-1,2-diisoheptadecanoylglycerol ⇌ CMP + Diisoheptadecanoylphosphatidylglycerophosphate | cytosol_0 | 2.7.8.5 | FNEB6-bin-3.genome.CDS.1833 or FNEB6-bin-3.genome.CDS.1490 or FNEB6-bin-3.genome.CDS.2549 | -
isotetradecanoyl-CDPdiacylglycerol:sn-glycerol-3-phosphate 3-phosphatidyltransferase | Glycerol-3-phosphate + CDP-1,2-diisotetradecanoylglycerol ⇌ CMP + Diisotetradecanoylphosphatidylglycerophosphate | cytosol_0 | 2.7.8.5 | FNEB6-bin-3.genome.CDS.1833 or FNEB6-bin-3.genome.CDS.1490 or FNEB6-bin-3.genome.CDS.2549 | -
Phosphatidylglycerol synthase (n-C12:0) | Glycerol-3-phosphate + CDP-1,2-didodecanoylglycerol ⇌ CMP + Phosphatidylglycerophosphate didodecanoyl | cytosol_0 | 2.7.8.5 | FNEB6-bin-3.genome.CDS.1833 or FNEB6-bin-3.genome.CDS.2549 or FNEB6-bin-3.genome.CDS.1490 | -
Phosphatidylglycerol synthase (n-C16:1) | Glycerol-3-phosphate + CDP-1,2-dihexadec-9-enoylglycerol ⇌ CMP + Phosphatidylglycerophosphate dihexadec-9-enoyl | cytosol_0 | 2.7.8.5 | FNEB6-bin-3.genome.CDS.2549 or FNEB6-bin-3.genome.CDS.1490 or FNEB6-bin-3.genome.CDS.1833 | -
12-methyl-trans-tetra-dec-2-enoyl-ACP:NAD+ oxidoreductase (A-specific) | NADH + H+ + 12-methyl-trans-tetra-dec-2-enoyl-ACP → NAD + 12-methyl-tetra-decanoyl-ACP | cytosol_0 | 1.3.1.0 | FNEB6-bin-3.genome.CDS.2697 | -
2C methyl D erythritol 2 4 cyclodiphosphate dehydratase | NADH + H+ + 2-C-methyl-D-erythritol2-4-cyclodiphosphate → H2O + NAD + 1-Hydroxy-2-methyl-2-butenyl 4-diphosphate | cytosol_0 | - | FNEB6-bin-3.genome.CDS.2681 | -
13-methyl-3-oxo-tetra-decanoyl-ACP:NADP+ oxidoreductase | NADPH + H+ + 13-methyl-3-oxo-tetra-decanoyl-ACP ⇌ NADP + 13-methyl-3-hydroxy-tetra-decanoyl-ACP | cytosol_0 | 1.1.1.0 | FNEB6-bin-3.genome.CDS.2183 or FNEB6-bin-3.genome.CDS.1917 or FNEB6-bin-3.genome.CDS.2696 or FNEB6-bin-3.genome.CDS.2600 | -
rxn02687 | NAD + (R)-Mandelate ⇌ NADH + H+ + Benzoylformate | cytosol_0 | 1.1.1.379, 1.2.1.- | FNEB6-bin-3.genome.CDS.858 or FNEB6-bin-3.genome.CDS.2241 | -
ATP sedoheptulose 1 phosphotransferase | ATP + Volemulose ⇌ ADP + Sedoheptulose 1-phosphate | cytosol_0 | 2.7.1.3 | FNEB6-bin-3.genome.CDS.1349 | -
reduced riboflavin NAD oxidoreductase | NADH + 2 H+ + Riboflavin ⇌ NAD + Reduced riboflavin | cytosol_0 | 1.5.1.30, 1.5.1.41 | FNEB6-bin-3.genome.CDS.1613 | -
8-methyl-3-oxo-nonanoyl-ACP:NADP+ oxidoreductase | NADPH + H+ + 8-methyl-3-oxo-nonanoyl-ACP ⇌ NADP + 8-methyl-3-hydroxy-nonanoyl-ACP | cytosol_0 | 1.1.1.0 | FNEB6-bin-3.genome.CDS.2600 or FNEB6-bin-3.genome.CDS.2696 or FNEB6-bin-3.genome.CDS.1917 or FNEB6-bin-3.genome.CDS.2183 | -
NAD kinase (dTTP) | NAD + TTP ⇌ NADP + H+ + dTDP | cytosol_0 | 2.7.1.23 | FNEB6-bin-3.genome.CDS.2027 | -
palmitoyl-lipoteichoic acid synthesis (n=24), linked, N-acetylglucosamine substituted | 24 UDP-N-acetylglucosamine + Palmitoyllipoteichoic acid (n=24), linked, unsubstituted ⇌ 24 UDP + Palmitoyllipoteichoic acid (n=24), linked, N-acetyl-D-glucosamine | cytosol_0 | 2.7.8.- | FNEB6-bin-3.genome.CDS.1366 or FNEB6-bin-3.genome.CDS.2617 or FNEB6-bin-3.genome.CDS.1419 | -
methionyl aminopeptidase | H2O + gly-pro-L → Glycine + L-Proline | cytosol_0 | - | ((FNEB6-bin-3.genome.CDS.1741 or FNEB6-bin-3.genome.CDS.1740)) or ((FNEB6-bin-3.genome.CDS.1554 or FNEB6-bin-3.genome.CDS.1461)) | -
FACOAL150(anteiso) | ATP + CoA + fa4 → PPi + AMP + fa4coa | cytosol_0 | 6.2.1.3 | FNEB6-bin-3.genome.CDS.2431 | -
anteisopentadecanoyl-1-acylglycerol-3-phosphate O-acyltransferase | fa4coa + 1-anteisopentadecanoyl-sn-glycerol 3-phosphate → CoA + H+ + 1,2-dianteisopentadecanoyl-sn-glycerol 3-phosphate | cytosol_0 | 2.3.1.51 | FNEB6-bin-3.genome.CDS.1041 or FNEB6-bin-3.genome.CDS.2175 or FNEB6-bin-3.genome.CDS.2127 | -
anteisopentadecanoyl-phosphatidate cytidylyltransferase | CTP + 1,2-dianteisopentadecanoyl-sn-glycerol 3-phosphate ⇌ PPi + H+ + CDP-1,2-dianteisopentadecanoylglycerol | cytosol_0 | 2.7.7.41 | FNEB6-bin-3.genome.CDS.2677 | -
3-Hydroxyoctodecanoyl-ACP:NADP+ oxidoreductase | NADPH + H+ + 3-Oxooctodecanoyl-ACP ⇌ NADP + 3-Hydroxyoctodecanoyl-ACP | cytosol_0 | 1.1.1.0 | FNEB6-bin-3.genome.CDS.2183 or FNEB6-bin-3.genome.CDS.2600 or FNEB6-bin-3.genome.CDS.2696 or FNEB6-bin-3.genome.CDS.1917 | -
1-tetradecanoyl-sn-glycerol 3-phosphate O-acyltransferase (n-C12:0) | H+ + Dodecanoyl-ACP + 1-dodecanoyl-sn-glycerol 3-phosphate → ACP + 1,2-didodecanoyl-sn-glycerol 3-phosphate | cytosol_0 | 2.3.1.51 | FNEB6-bin-3.genome.CDS.1041 or FNEB6-bin-3.genome.CDS.2175 or FNEB6-bin-3.genome.CDS.2127 | -
CDP-diacylglycerol synthetase (n-C12:0) | CTP + 1,2-didodecanoyl-sn-glycerol 3-phosphate ⇌ PPi + H+ + CDP-1,2-didodecanoylglycerol | cytosol_0 | 2.7.7.41 | FNEB6-bin-3.genome.CDS.2677 | -
lactate oxidation | L-Lactate + Ubiquinone-8 → Pyruvate + Ubiquinol-8 | cytosol_0 | 1.1.2.3 | FNEB6-bin-3.genome.CDS.2601 | -
2-Acetolactate pyruvate-lyase (carboxylating) | TPP + ALCTT ⇌ Pyruvate + 2-Hydroxyethyl-ThPP | cytosol_0 | 2.2.1.6 | (FNEB6-bin-3.genome.CDS.1657 or FNEB6-bin-3.genome.CDS.1658) and (FNEB6-bin-3.genome.CDS.1659) | -
(S)-2-Aceto-2-hydroxybutanoate pyruvate-lyase (carboxylating) | 2-Oxobutyrate + 2-Hydroxyethyl-ThPP ⇌ TPP + 2-Aceto-2-hydroxybutanoate | cytosol_0 | 2.2.1.6 | (FNEB6-bin-3.genome.CDS.1659) and (FNEB6-bin-3.genome.CDS.1658 or FNEB6-bin-3.genome.CDS.1657) | -
anteisopentadecanoyl-lipoteichoic acid synthesis (n=24), linked, N-acetylglucosamine substituted | 24 UDP-N-acetylglucosamine + Anteisopentadecanoyllipoteichoic acid (n=24), linked, unsubstituted ⇌ 24 UDP + Anteisopentadecanoyllipoteichoic acid (n=24), linked, N-acetyl-D-glucosamine | cytosol_0 | 2.7.8.- | FNEB6-bin-3.genome.CDS.1366 or FNEB6-bin-3.genome.CDS.2617 or FNEB6-bin-3.genome.CDS.1419 | -
Biuret amidohydrolase | H2O + H+ + Biuret ⇌ CO2 + NH3 + Urea | cytosol_0 | 3.5.1.84 | FNEB6-bin-3.genome.CDS.1699 | -
8-methyl-trans-dec-2-enoyl-ACP:NAD+ oxidoreductase (A-specific) | NADH + H+ + 8-methyl-trans-dec-2-enoyl-ACP → NAD + 8-methyl-decanoyl-ACP | cytosol_0 | 1.3.1.0 | FNEB6-bin-3.genome.CDS.2697 | -
stearoyl-1-acylglycerol-3-phosphate O-acyltransferase | H+ + strcoa + 1-octadecanoyl-sn-glycerol 3-phosphate → CoA + 1,2-dioctadecanoyl-sn-glycerol 3-phosphate | cytosol_0 | 2.3.1.51 | FNEB6-bin-3.genome.CDS.1041 or FNEB6-bin-3.genome.CDS.2127 or FNEB6-bin-3.genome.CDS.2175 | -
CDP-diacylglycerol synthetase (n-C18:0) | CTP + 1,2-dioctadecanoyl-sn-glycerol 3-phosphate ⇌ PPi + H+ + CDP-1,2-dioctadecanoylglycerol | cytosol_0 | 2.7.7.41 | FNEB6-bin-3.genome.CDS.2677 | -
NCAIR synthetase and NCAIR mutase | ATP + H2CO3 + AIR → ADP + Phosphate + H+ + 5'-Phosphoribosyl-4-carboxy-5-aminoimidazole | cytosol_0 | - | (FNEB6-bin-3.genome.CDS.1627) and (FNEB6-bin-3.genome.CDS.1628) | -
14-methyl-trans-pentadec-2-enoyl-ACP:NAD+ oxidoreductase (A-specific) | NADH + H+ + 14-methyl-trans-pentadec-2-enoyl-ACP → NAD + 14-methyl-pentadecanoyl-ACP | cytosol_0 | 1.3.1.0 | FNEB6-bin-3.genome.CDS.2697 | -
N-Methyl-2-oxoglutaramate methylamidohydrolase | H2O + N-Methyl-2-oxoglutaramate ⇌ 2-Oxoglutarate + Methanamine | cytosol_0 | 3.5.1.36 | FNEB6-bin-3.genome.CDS.2599 | -
4-methyl-3-oxo-pentanoyl-ACP:NADP+ oxidoreductase | NADPH + H+ + 4-methyl-3-oxo-pentanoyl-ACP ⇌ NADP + 4-methyl-3-hydroxy-pentanoyl-ACP | cytosol_0 | 1.1.1.0 | FNEB6-bin-3.genome.CDS.2183 or FNEB6-bin-3.genome.CDS.1917 or FNEB6-bin-3.genome.CDS.2696 or FNEB6-bin-3.genome.CDS.2600 | -
13-methyl-trans-tetra-dec-2-enoyl-ACP:NAD+ oxidoreductase (A-specific) | NADH + H+ + 13-methyl-trans-tetra-dec-2-enoyl-ACP → NAD + 13-methyl-tetra-decanoyl-ACP | cytosol_0 | 1.3.1.0 | FNEB6-bin-3.genome.CDS.2697 | -
10-methyl-3-oxo-undecanoyl-ACP:NADP+ oxidoreductase | NADPH + H+ + 10-methyl-3-oxo-undecanoyl-ACP ⇌ NADP + 10-methyl-3-hydroxy-undecanoyl-ACP | cytosol_0 | 1.1.1.0 | FNEB6-bin-3.genome.CDS.2696 or FNEB6-bin-3.genome.CDS.1917 or FNEB6-bin-3.genome.CDS.2600 or FNEB6-bin-3.genome.CDS.2183 | -
5-methyl-3-oxo-hexanoyl-ACP:NADP+ oxidoreductase | NADPH + H+ + 5-methyl-3-oxo-hexanoyl-ACP ⇌ NADP + 5-methyl-3-hydroxy-hexanoyl-ACP | cytosol_0 | 1.1.1.0 | FNEB6-bin-3.genome.CDS.2183 or FNEB6-bin-3.genome.CDS.1917 or FNEB6-bin-3.genome.CDS.2696 or FNEB6-bin-3.genome.CDS.2600 | -